One subsystem of ecoli_k12_genome (kshitijtandon/fisabio-gapseq-workshop), a genome-scale metabolic model of an organism or community that the file does not name: 5 reactions and 2 genes.

reaction | equation | compartment | EC | gene rule | PMID
D-glucuronate aldose-ketose-isomerase | Glucuronate ⇌ D-Fructuronate | cytosol | 5.3.1.12 | NP_417563.1 | -
D-glucuronate aldose-ketose-isomerase | beta-D-Glucuronic acid ⇌ D-Fructuronate | cytosol | 5.3.1.12 | NP_417563.1 | -
D-Galacturonate aldose-ketose-isomerase | D-Galacturonate ⇌ D-Tagaturonate | cytosol | 5.3.1.12 | NP_417563.1 | -
D-Galacturonate aldose-ketose-isomerase | galacturonate ⇌ D-Tagaturonate | cytosol | 5.3.1.12 | NP_417563.1 | -
RXN-2102 | 3 H2O + Methylesterified-homogalacturonan-c0 → 3 H+ + 3 Methanol + 1-4-alpha-D-galacturonosyl | cytosol | 3.1.1.11 | NP_415293.1 | -

Genes: NP_417563.1, NP_415293.1

Subsystem: pectin degradation II